Primary amine metabolism in Escherichia coli KTE121
Subsystem of AGORA2 Escherichia coli KTE121, a genome-scale metabolic model of Escherichia coli KTE121, version 2.01. It holds 3 reactions and 4 genes.

1. Octopamine hydro-lyase (deaminating) (OPMNHL)
   p-Hydroxyphenylethanolamine <=> (4-hydroxyphenyl)acetaldehyde + Ammonium  (cytosol)
   Genes: A1Y9_RS15735 or WP_001551380.1

2. NADH:trimethylamine-N-oxide oxidoreductase, irreversible (FTMAORi)
   FAD + H2O + trimethylamine => FADH2 + H+ + Trimethylamine N-oxide  (cytosol)
   Genes: A1Y9_RS17725 or A1Y9_RS22815

3. NADH:trimethylamine-N-oxide oxidorductase, irreversible (NTMAORi)
   2 H+ + NADH + Trimethylamine N-oxide => H2O + NAD+ + trimethylamine  (cytosol)
   Genes: A1Y9_RS17725 or A1Y9_RS22815

Genes: A1Y9_RS17725, A1Y9_RS22815, A1Y9_RS15735, WP_001551380.1